Streptomycin biosynthesis in an organism or community that the file does not name
Subsystem of Lachnospiraceae_species_MODEL (pavan-kumar-s/community_modelling), a genome-scale metabolic model of an organism or community that the file does not name. It holds 3 reactions and 4 genes.
The model file names no subsystems; reactions are grouped by the subsystem or pathway that their identifiers have in BiGG, VMH, KEGG or MetaCyc, so a group may be only a fragment of its pathway.

- ATP + D-Glucose <=> ADP + H+ + D-glucose-6-phosphate in the cytosol. ATP:D-glucose 6-phosphotransferase (EC 2.7.1.2, 2.7.1.1), encoded by Lachnospiraceae_species.CDS.2088 and Lachnospiraceae_species.CDS.147.
- Glucose-1-phosphate + TTP => PPi + dTDPglucose in the cytosol. dTTP:alpha-D-glucose-1-phosphate thymidylyltransferase (EC 2.7.7.24), encoded by Lachnospiraceae_species.CDS.270.
- NADP + dTDP-rhamnose <=> NADPH + H+ + dTDP-4-oxo-L-rhamnose in the cytosol. dTDP-6-deoxy-L-mannose:NADP+ 4-oxidoreductase (EC 1.1.1.133), encoded by Lachnospiraceae_species.CDS.1771.

Genes: Lachnospiraceae_species.CDS.2088, Lachnospiraceae_species.CDS.147, Lachnospiraceae_species.CDS.270, Lachnospiraceae_species.CDS.1771